One subsystem of KBase model GCF_000349845.1, a genome-scale metabolic model of Pseudomonas sp. ATCC 13867: 7 reactions and 9 genes.
The model file names no subsystems; reactions are grouped by the subsystem or pathway that their identifiers have in BiGG, VMH, KEGG or MetaCyc, so a group may be only a fragment of its pathway.

- ATP + D-fructose-1-phosphate ⇌ ADP + H+ + D-fructose-1,6-bisphosphate in the cytosol. ATP:D-fructose-1-phosphate 6-phosphotransferase (EC 2.7.1.56), encoded by H681_RS05040. KEGG R02071.
- NAD + Sorbitol 6-phosphate ⇌ NADH + H+ + D-fructose-6-phosphate in the cytosol. D-sorbitol-6-phosphate:NAD 2-oxidoreductase (EC 1.1.1.140), encoded by H681_RS01190. KEGG R07133.
- D-fructose-1-phosphate ⇌ Glycerone-phosphate + D-Glyceraldehyde in the cytosol. D-Fructose 1-phosphate D-glyceraldehyde-3-phosphate-lyase (EC 4.1.2.13), encoded by H681_RS22765. KEGG R02568.
- D-mannose-6-phosphate ⇌ D-Mannose1-phosphate in the cytosol. D-Mannose 6-phosphate 1,6-phosphomutase (EC 5.4.2.8), encoded by H681_RS24270. KEGG R01818.
- GDP + D-Mannose1-phosphate ⇌ Phosphate + GDP-mannose in the cytosol. GDP:D-mannose-1-phosphate guanylyltransferase (EC 2.7.7.22), encoded by H681_RS00575 and H681_RS19545. KEGG R00883.
- GDP-mannose → H2O + GDP-4-dehydro-D-rhamnose in the cytosol. GDP-mannose 4,6-hydro-lyase (GDP-4-dehydro-6-deoxy-D-mannose-forming) (EC 4.2.1.47), encoded by H681_RS00565 and H681_RS00570. KEGG R00888.
- H2O + 2 NAD + GDP-mannose ⇌ 2 NADH + 3 H+ + GDP-D-mannuronate in the cytosol. GDP-D-mannose:NAD+ 6-oxidoreductase (EC 1.1.1.132), encoded by H681_RS19490. KEGG R00880.

Subsystem: Fructose and mannose metabolism